Microbial metabolism in diverse environments - Streptomyces griseorubiginosus (part 1 of 3)
KEGG pathway sge01120
Organism: Streptomyces griseorubiginosus (Prokaryotes > Bacteria > Actinomycetota > Streptomyces)
Projected from a reference pathway through KEGG orthologs, so not all of it need apply to this organism.
Class: Pathway map

## Pentose phosphate pathway (Pentose phosphate cycle) (module M00004, complete in this genome)
1. beta-D-Glucose 6-phosphate <=> D-Glucono-1,5-lactone 6-phosphate. beta-D-Glucose 6-phosphate + NADP+ <=> D-Glucono-1,5-lactone 6-phosphate + NADPH + H+ (R02736, EC 1.1.1.363, 1.1.1.49). Catalysed by glucose-6-phosphate 1-dehydrogenase: zwf2_1 (DWG14_01545), zwf2_2 (DWG14_06444). Alternatively: beta-D-Glucose 6-phosphate + NAD+ <=> D-Glucono-1,5-lactone 6-phosphate + NADH + H+ (R10907, EC 1.1.1.363). Catalysed by glucose-6-phosphate 1-dehydrogenase: zwf2_1, zwf2_2.
2. D-Glucono-1,5-lactone 6-phosphate <=> 6-Phospho-D-gluconate. D-Glucono-1,5-lactone 6-phosphate + H2O <=> 6-Phospho-D-gluconate (R02035, EC 3.1.1.31). Catalysed by 6-phosphogluconolactonase: pgl_3 (DWG14_06442); 6-phosphogluconolactonase: pgl_2 (DWG14_01004).
3. 6-Phospho-D-gluconate <=> D-Ribulose 5-phosphate. 6-Phospho-D-gluconate + NADP+ <=> D-Ribulose 5-phosphate + CO2 + NADPH + H+ (R01528, EC 1.1.1.44). Catalysed by 6-phosphogluconate dehydrogenase: gndA (DWG14_01209), DWG14_01548, DWG14_04250. Alternatively: 6-Phospho-D-gluconate + NAD+ <=> D-Ribulose 5-phosphate + CO2 + NADH + H+ (R10221, EC 1.1.1.343). Catalysed by 6-phosphogluconate dehydrogenase: gndA, DWG14_01548, DWG14_04250.
4. D-Ribulose 5-phosphate <=> D-Xylulose 5-phosphate (R01529, EC 5.1.3.1). Catalysed by ribulose-phosphate 3-epimerase: rpe (DWG14_07030).
5. From the product of step 3: D-Ribulose 5-phosphate <=> D-Ribose 5-phosphate. D-Ribose 5-phosphate <=> D-Ribulose 5-phosphate (R01056, EC 5.3.1.6). Catalysed by ribose 5-phosphate isomerase B: rpiB_1 (DWG14_05515), rpiB_2 (DWG14_07647).
6. D-Ribose 5-phosphate + D-Xylulose 5-phosphate <=> Sedoheptulose 7-phosphate + D-Glyceraldehyde 3-phosphate. Sedoheptulose 7-phosphate + D-Glyceraldehyde 3-phosphate <=> D-Ribose 5-phosphate + D-Xylulose 5-phosphate (R01641, EC 2.2.1.1). Catalysed by transketolase: dxs_1 (DWG14_00004), tktB_1 (DWG14_00005), tkt_1 (DWG14_01543), tkt_2 (DWG14_01710), dxs_4 (DWG14_04064), tktB_2 (DWG14_04065), tkt_3 (DWG14_06446).
7. Sedoheptulose 7-phosphate + D-Glyceraldehyde 3-phosphate <=> D-Erythrose 4-phosphate + D-Fructose 6-phosphate (R08575, EC 2.2.1.2). Catalysed by transaldolase: tal_1 (DWG14_01544), tal_3 (DWG14_06445).
8. D-Erythrose 4-phosphate + D-Xylulose 5-phosphate <=> D-Fructose 6-phosphate + D-Glyceraldehyde 3-phosphate. D-Fructose 6-phosphate + D-Glyceraldehyde 3-phosphate <=> D-Erythrose 4-phosphate + D-Xylulose 5-phosphate (R01067, EC 2.2.1.1). Catalysed by transketolase: dxs_1, tktB_1, tkt_1, tkt_2, dxs_4, tktB_2, tkt_3.
9. D-Fructose 6-phosphate <=> alpha-D-Glucose 6-phosphate. alpha-D-Glucose 6-phosphate <=> D-Fructose 6-phosphate (R13199, EC 5.3.1.9). Catalysed by glucose-6-phosphate isomerase: pgi_1 (DWG14_01547), pgi_2 (DWG14_06440).
10. alpha-D-Glucose 6-phosphate <=> beta-D-Glucose 6-phosphate (R02739, EC 5.3.1.9). Catalysed by glucose-6-phosphate isomerase: pgi_1, pgi_2.

## Ectoine biosynthesis, aspartate => ectoine (module M00033, complete in this genome)
1. L-Aspartate <=> 4-Phospho-L-aspartate. ATP + L-Aspartate <=> ADP + 4-Phospho-L-aspartate (R00480, EC 2.7.2.4). Catalysed by aspartate kinase: ask (DWG14_03911).
2. 4-Phospho-L-aspartate <=> L-Aspartate 4-semialdehyde. L-Aspartate 4-semialdehyde + Orthophosphate + NADP+ <=> 4-Phospho-L-aspartate + NADPH + H+ (R02291, EC 1.2.1.11). Catalysed by aspartate-semialdehyde dehydrogenase: asd_1 (DWG14_03910), asd_2 (DWG14_05483).
3. L-Aspartate 4-semialdehyde <=> L-2,4-Diaminobutanoate. L-Glutamate + L-Aspartate 4-semialdehyde <=> 2-Oxoglutarate + L-2,4-Diaminobutanoate (R06977, EC 2.6.1.76). Catalysed by diaminobutyrate-2-oxoglutarate transaminase: dat (DWG14_02243), ectB (DWG14_06537).
4. L-2,4-Diaminobutanoate <=> N(gamma)-Acetyldiaminobutyrate. L-2,4-Diaminobutanoate + Acetyl-CoA <=> N(gamma)-Acetyldiaminobutyrate + CoA (R06978, EC 2.3.1.178). Catalysed by L-2,4-diaminobutyric acid acetyltransferase: ectA (DWG14_06538).
5. N(gamma)-Acetyldiaminobutyrate <=> Ectoine. N(gamma)-Acetyldiaminobutyrate <=> H2O + Ectoine (R06979, EC 4.2.1.108). Catalysed by L-ectoine synthase: ectC (DWG14_06536).

## Assimilatory sulfate reduction, sulfate => H2S (module M00176, complete in this genome)
1. Sulfate <=> Adenylyl sulfate. ATP + Sulfate <=> Diphosphate + Adenylyl sulfate (R00529, EC 2.7.7.4). Catalysed by sulfate adenylyltransferase subunit 1: cysNC (DWG14_01976); sulfate adenylyltransferase subunit 2: cysD (DWG14_01975).
2. Adenylyl sulfate <=> 3'-Phosphoadenylyl sulfate. ATP + Adenylyl sulfate <=> ADP + 3'-Phosphoadenylyl sulfate (R00509, EC 2.7.1.25). Catalysed by adenylylsulfate kinase: cysC_1 (DWG14_01974), cysC_2 (DWG14_08410).
3. 3'-Phosphoadenylyl sulfate <=> Sulfite. Thioredoxin + 3'-Phosphoadenylyl sulfate <=> Thioredoxin disulfide + Sulfite + Adenosine 3',5'-bisphosphate (R02021, EC 1.8.4.8). Catalysed by phosphoadenosine phosphosulfate reductase: cysH (DWG14_01973).
4. Sulfite <=> Hydrogen sulfide. Hydrogen sulfide + 3 NADP+ + 3 H2O <=> Sulfite + 3 NADPH + 3 H+ (R00858, EC 1.8.1.2). Catalysed by sulfite reductase (NADPH) flavoprotein alpha-component: narB_2 (DWG14_02155); anaerobic sulfite reductase subunit B: asrB (DWG14_00277). Alternatively: Hydrogen sulfide + 6 Oxidized ferredoxin + 3 H2O <=> Sulfite + 6 Reduced ferredoxin + 6 H+ (R00859, EC 1.8.7.1). Catalysed by sulfite reductase (ferredoxin): sir (DWG14_01971).

## Phosphate acetyltransferase-acetate kinase pathway, acetyl-CoA => acetate (module M00579, complete in this genome)
1. Acetyl-CoA <=> Acetyl phosphate. Acetyl-CoA + Orthophosphate <=> CoA + Acetyl phosphate (R00230, EC 2.3.1.8). Catalysed by phosphate acetyltransferase: pta (DWG14_02721).
2. Acetyl phosphate <=> Acetate. ATP + Acetate <=> ADP + Acetyl phosphate (R00315, EC 2.7.2.1). Catalysed by acetate kinase: ackA (DWG14_02722).

## CAM (Crassulacean acid metabolism), dark (module M00168, complete in this genome)
1. Phosphoenolpyruvate + CO2 <=> Oxaloacetate. Orthophosphate + Oxaloacetate <=> H2O + Phosphoenolpyruvate + CO2 (R00345, EC 4.1.1.31). Catalysed by phosphoenolpyruvate carboxylase: ppc (DWG14_04930).
2. Oxaloacetate <=> (S)-Malate. (S)-Malate + NAD+ <=> Oxaloacetate + NADH + H+ (R00342, EC 1.1.1.37). Catalysed by malate dehydrogenase: ldhA (DWG14_00486), mdh (DWG14_03312).

## Reductive citrate cycle (Arnon-Buchanan cycle) (module M00173, partly present)
1. Acetyl-CoA <=> Pyruvate. 2 Reduced ferredoxin + Acetyl-CoA + CO2 + 2 H+ <=> 2 Oxidized ferredoxin + Pyruvate + CoA (R01196, EC 1.2.7.11). Catalysed by 2-oxoglutarate/2-oxoacid ferredoxin oxidoreductase subunit alpha: korA (DWG14_03516); 2-oxoglutarate/2-oxoacid ferredoxin oxidoreductase subunit beta: korB (DWG14_03517).
2. Pyruvate <=> Phosphoenolpyruvate. ATP + Pyruvate + Orthophosphate <=> AMP + Phosphoenolpyruvate + Diphosphate (R00206, EC 2.7.9.1). Catalysed by pyruvate, orthophosphate dikinase: ppdK_1 (DWG14_00270), ppdK_2 (DWG14_00440), ppdK_3 (DWG14_05699).
3. Phosphoenolpyruvate <=> Oxaloacetate. Reaction R00345 (ppc), as in step 1 of module M00168.
Alternative to steps 2-3: Pyruvate <=> Oxaloacetate. ATP + Pyruvate + HCO3- <=> ADP + Orthophosphate + Oxaloacetate (R00344, EC 6.4.1.1). Catalysed by pyruvate carboxylase: cfiB (DWG14_07480).
4. Oxaloacetate <=> (S)-Malate. Reaction R00342 (ldhA, mdh), as in step 2 of module M00168.
5. (S)-Malate <=> Fumarate. (S)-Malate <=> Fumarate + H2O (R01082, EC 4.2.1.2). Catalysed by fumarate hydratase, class I: fumB (DWG14_03069); fumarate hydratase, class II: fumC (DWG14_03070).
6. Fumarate <=> Succinate. Quinone + Succinate <=> Hydroquinone + Fumarate (R02164, EC 1.3.5.1). Catalysed by succinate dehydrogenase flavoprotein subunit: frdA (DWG14_01161), sdhA_1 (DWG14_03043), sdhA_2 (DWG14_03254); succinate dehydrogenase iron-sulfur subunit: frdB_1 (DWG14_01160), frdB_2 (DWG14_03044), sdhB (DWG14_03255); succinate dehydrogenase cytochrome b subunit: DWG14_01162, sdhC (DWG14_03252); succinate dehydrogenase membrane anchor subunit: DWG14_03253.
7. Succinate <=> Succinyl-CoA. ATP + Succinate + CoA <=> ADP + Orthophosphate + Succinyl-CoA (R00405, EC 6.2.1.5). Catalysed by succinyl-CoA synthetase alpha subunit: sucD_1 (DWG14_01616), sucD_2 (DWG14_03324); succinyl-CoA synthetase beta subunit: sucC_1 (DWG14_01617), sucC_2 (DWG14_03325).
8. Succinyl-CoA <=> 2-Oxoglutarate. 2 Reduced ferredoxin + Succinyl-CoA + CO2 + 2 H+ <=> 2 Oxidized ferredoxin + 2-Oxoglutarate + CoA (R01197, EC 1.2.7.11, 1.2.7.3). Catalysed by 2-oxoglutarate/2-oxoacid ferredoxin oxidoreductase subunit alpha: korA; 2-oxoglutarate/2-oxoacid ferredoxin oxidoreductase subunit beta: korB.
9. 2-Oxoglutarate <=> Isocitrate. Isocitrate + NADP+ <=> 2-Oxoglutarate + CO2 + NADPH + H+ (R00267, EC 1.1.1.42). Catalysed by isocitrate dehydrogenase: icd (DWG14_01232).
10. Isocitrate <=> cis-Aconitate. Isocitrate <=> cis-Aconitate + H2O (R01900, EC 4.2.1.3). Catalysed by aconitate hydratase A / 2-methylisocitrate dehydratase: acnA (DWG14_02118).
11. cis-Aconitate <=> Citrate. Citrate <=> cis-Aconitate + H2O (R01325, EC 4.2.1.3). Catalysed by aconitate hydratase A / 2-methylisocitrate dehydratase: acnA.
12. Citrate <=> (3S)-Citryl-CoA. Reaction R01322. No gene is listed for this step.
13. (3S)-Citryl-CoA <=> Oxaloacetate + Acetyl-CoA. Reaction R00354. No gene is listed for this step.

## Reductive pentose phosphate cycle (Calvin cycle) (module M00165, partly present)
1. CO2 + D-Ribulose 1,5-bisphosphate <=> 3-Phospho-D-glycerate. Reaction R00024. No gene is listed for this step.
2. 3-Phospho-D-glycerate <=> 3-Phospho-D-glyceroyl phosphate. ATP + 3-Phospho-D-glycerate <=> ADP + 3-Phospho-D-glyceroyl phosphate (R01512, EC 2.7.2.3). Catalysed by phosphoglycerate kinase: pgk (DWG14_06436).
3. 3-Phospho-D-glyceroyl phosphate <=> D-Glyceraldehyde 3-phosphate. D-Glyceraldehyde 3-phosphate + Orthophosphate + NAD+ <=> 3-Phospho-D-glyceroyl phosphate + NADH + H+ (R01061, EC 1.2.1.12). Catalysed by glyceraldehyde 3-phosphate dehydrogenase (phosphorylating): gap2_1 (DWG14_00300), gap2_2 (DWG14_00774), gap2_3 (DWG14_06435), gap2_4 (DWG14_07628).
4. D-Glyceraldehyde 3-phosphate <=> Glycerone phosphate (R01015, EC 5.3.1.1). Catalysed by triosephosphate isomerase (TIM): tpiA (DWG14_06437).
5. D-Glyceraldehyde 3-phosphate + Glycerone phosphate <=> D-Fructose 1,6-bisphosphate. D-Fructose 1,6-bisphosphate <=> Glycerone phosphate + D-Glyceraldehyde 3-phosphate (R01068, EC 4.1.2.13). Catalysed by fructose-bisphosphate aldolase, class II: fba (DWG14_03964), kbaY (DWG14_07641).
6. D-Fructose 1,6-bisphosphate <=> D-Fructose 6-phosphate. D-Fructose 1,6-bisphosphate + H2O <=> D-Fructose 6-phosphate + Orthophosphate (R00762, EC 3.1.3.11). Catalysed by fructose-1,6-bisphosphatase II: glpX (DWG14_03066).
7. D-Fructose 6-phosphate + D-Glyceraldehyde 3-phosphate <=> D-Erythrose 4-phosphate + D-Xylulose 5-phosphate. Reaction R01067 (dxs_1, tktB_1, tkt_1, tkt_2, dxs_4, tktB_2, tkt_3), as in step 8 of module M00004.
8. D-Erythrose 4-phosphate + Glycerone phosphate <=> Sedoheptulose 1,7-bisphosphate. Sedoheptulose 1,7-bisphosphate <=> Glycerone phosphate + D-Erythrose 4-phosphate (R01829, EC 4.1.2.13). Catalysed by fructose-bisphosphate aldolase, class II: fba, kbaY.
9. From the product of step 7: D-Erythrose 4-phosphate + D-Fructose 6-phosphate <=> Sedoheptulose 7-phosphate + D-Glyceraldehyde 3-phosphate. Reaction R08575 (tal_1, tal_3), as in step 7 of module M00004.
10. From the product of step 8: Sedoheptulose 1,7-bisphosphate <=> Sedoheptulose 7-phosphate. Reaction R01845. No gene is listed for this step.
11. Sedoheptulose 7-phosphate + D-Glyceraldehyde 3-phosphate <=> D-Ribose 5-phosphate + D-Xylulose 5-phosphate. Reaction R01641 (dxs_1, tktB_1, tkt_1, tkt_2, dxs_4, tktB_2, tkt_3), as in step 6 of module M00004.
12. D-Ribose 5-phosphate <=> D-Ribulose 5-phosphate. Reaction R01056 (rpiB_1, rpiB_2), as in step 5 of module M00004.
13. From the product of step 11: D-Xylulose 5-phosphate <=> D-Ribulose 5-phosphate. Reaction R01529 (rpe), as in step 4 of module M00004.
14. D-Ribulose 5-phosphate <=> D-Ribulose 1,5-bisphosphate. Reaction R01523. No gene is listed for this step.

## Catechol meta-cleavage, catechol => acetyl-CoA / 4-methylcatechol => propanoyl-CoA (module M00569, partly present)
1. Catechol <=> 2-Hydroxymuconate semialdehyde. Reaction R00816. No gene is listed for this step.
2. 2-Hydroxymuconate semialdehyde <=> 2-Hydroxymuconate. 2-Hydroxymuconate semialdehyde + NAD+ + H2O <=> 2-Hydroxymuconate + NADH + H+ (R02762, EC 1.2.1.85). Catalysed by aminomuconate-semialdehyde/2-hydroxymuconate-6-semialdehyde dehydrogenase: xylG_1 (DWG14_00345), amnC (DWG14_08254).
3. 2-Hydroxymuconate <=> gamma-Oxalocrotonate (R03966, EC 5.3.2.6). Catalysed by 4-oxalocrotonate tautomerase: DWG14_00354.
4. gamma-Oxalocrotonate <=> 2-Hydroxy-2,4-pentadienoate. gamma-Oxalocrotonate <=> 2-Hydroxy-2,4-pentadienoate + CO2 (R02602, EC 4.1.1.77). Catalysed by 2-oxo-3-hexenedioate decarboxylase: amnE (DWG14_08258).
5. 2-Hydroxy-2,4-pentadienoate <=> 4-Hydroxy-2-oxopentanoate. 2-Hydroxy-2,4-pentadienoate + H2O <=> 4-Hydroxy-2-oxopentanoate (R02601, EC 4.2.1.80). Catalysed by 2-keto-4-pentenoate hydratase: mhpD (DWG14_08255).
6. 4-Hydroxy-2-oxopentanoate <=> Pyruvate + Acetaldehyde. Acetaldehyde + Pyruvate <=> 4-Hydroxy-2-oxopentanoate (R00750, EC 4.1.3.39). Catalysed by 4-hydroxy 2-oxovalerate aldolase: mhpE (DWG14_08257).
7. Acetaldehyde <=> Acetyl-CoA. Acetaldehyde + CoA + NAD+ <=> Acetyl-CoA + NADH + H+ (R00228, EC 1.2.1.10). Catalysed by acetaldehyde dehydrogenase: dmpF (DWG14_08256).
8. New starting compound: 4-Methylcatechol <=> 2-Hydroxy-5-methyl-cis,cis-muconic semialdehyde. Reaction R05295. No gene is listed for this step.
9. 2-Hydroxy-5-methyl-cis,cis-muconic semialdehyde <=> 2-Hydroxy-5-methyl-cis,cis-muconate. 2-Hydroxy-5-methyl-cis,cis-muconic semialdehyde + NAD+ + H2O <=> 2-Hydroxy-5-methyl-cis,cis-muconate + NADH + H+ (R05353, EC 1.2.1.85). Catalysed by aminomuconate-semialdehyde/2-hydroxymuconate-6-semialdehyde dehydrogenase: xylG_1, amnC.
10. 2-Hydroxy-5-methyl-cis,cis-muconate <=> 2-Oxo-5-methyl-cis-muconate (R05389, EC 5.3.2.6). Catalysed by 4-oxalocrotonate tautomerase: DWG14_00354.
11. 2-Oxo-5-methyl-cis-muconate <=> 2-Hydroxy-cis-hex-2,4-dienoate. 2-Oxo-5-methyl-cis-muconate <=> 2-Hydroxy-cis-hex-2,4-dienoate + CO2 (R05374, EC 4.1.1.77). Catalysed by 2-oxo-3-hexenedioate decarboxylase: amnE.
12. 2-Hydroxy-cis-hex-2,4-dienoate <=> 4-Hydroxy-2-oxohexanoic acid. Reaction R05864. No gene is listed for this step.
13. 4-Hydroxy-2-oxohexanoic acid <=> Pyruvate + Propanal. Reaction R05298. No gene is listed for this step.
14. Propanal <=> Propanoyl-CoA. Reaction R09097. No gene is listed for this step.

## Lysine degradation, bacteria, L-lysine => glutarate => succinate/acetyl-CoA (module M00957, partly present)
1. L-Lysine <=> 5-Aminopentanamide. L-Lysine + Oxygen <=> 5-Aminopentanamide + CO2 + H2O (R00449, EC 1.13.12.2). Catalysed by lysine 2-monooxygenase: iaaM (DWG14_07044).
2. 5-Aminopentanamide <=> 5-Aminopentanoate. 5-Aminopentanamide + H2O <=> 5-Aminopentanoate + Ammonia (R02273, EC 3.5.1.30). Catalysed by 5-aminopentanamidase: ramA_2 (DWG14_07043).
3. 5-Aminopentanoate <=> 5-Oxopentanoate. 5-Aminopentanoate + 2-Oxoglutarate <=> 5-Oxopentanoate + L-Glutamate (R02274, EC 2.6.1.48). Catalysed by 4-aminobutyrate aminotransferase / (S)-3-amino-2-methylpropionate transaminase / 5-aminovalerate transaminase: gabT (DWG14_02394).
4. 5-Oxopentanoate <=> Glutarate. 5-Oxopentanoate + NAD+ + H2O <=> Glutarate + NADH + H+ (R02401, EC 1.2.1.20). Catalysed by succinate-semialdehyde dehydrogenase / glutarate-semialdehyde dehydrogenase: sad (DWG14_00507), gabD2 (DWG14_03355), gabD1 (DWG14_07287).
5. Glutarate + 2-Oxoglutarate <=> (S)-2-Hydroxyglutarate + Succinate. Reaction R12216. No gene is listed for this step.
6. (S)-2-Hydroxyglutarate <=> 2-Oxoglutarate. (S)-2-Hydroxyglutarate + Quinone <=> 2-Oxoglutarate + Hydroquinone (R12217, EC 1.1.5.13). Catalysed by (S)-2-hydroxyglutarate dehydrogenase: lhgO (DWG14_04491).
7. From the product of step 4: Glutarate <=> Glutaryl-CoA. Reaction R13035. No gene is listed for this step.
8. Glutaryl-CoA <=> Crotonoyl-CoA. Glutaryl-CoA + Electron-transferring flavoprotein <=> Crotonoyl-CoA + Reduced electron-transferring flavoprotein + CO2 (R02488, EC 1.3.8.6). Catalysed by glutaryl-CoA dehydrogenase: mmgC_1 (DWG14_01129), mmgC_5 (DWG14_06681).
9. Crotonoyl-CoA <=> (S)-3-Hydroxybutanoyl-CoA. (S)-3-Hydroxybutanoyl-CoA <=> Crotonoyl-CoA + H2O (R03026, EC 4.2.1.17). Catalysed by enoyl-CoA hydratase: echA8_1 (DWG14_02685); 3-hydroxyacyl-CoA dehydrogenase / enoyl-CoA hydratase / 3-hydroxybutyryl-CoA epimerase: fadJ_1 (DWG14_01433).
10. (S)-3-Hydroxybutanoyl-CoA <=> Acetoacetyl-CoA. (S)-3-Hydroxybutanoyl-CoA + NAD+ <=> Acetoacetyl-CoA + NADH + H+ (R01975, EC 1.1.1.35). Catalysed by 3-hydroxyacyl-CoA dehydrogenase / enoyl-CoA hydratase / 3-hydroxybutyryl-CoA epimerase: fadJ_1.
11. Acetoacetyl-CoA <=> Acetyl-CoA. 2 Acetyl-CoA <=> CoA + Acetoacetyl-CoA (R00238, EC 2.3.1.16, 2.3.1.9). Catalysed by acetyl-CoA C-acetyltransferase: DWG14_00469, fadA_1 (DWG14_01434), DWG14_02747, fadI_1 (DWG14_03593), thlA (DWG14_04988), fadA5_1 (DWG14_05956), DWG14_07811, fadA5_2 (DWG14_08127); acetyl-CoA acyltransferase: fadA5_1 (DWG14_05956), fadA5_2 (DWG14_08127), paaJ_2 (DWG14_02094), fadA_2 (DWG14_07171).

## Phenylacetate degradation, phenylaxetate => acetyl-CoA/succinyl-CoA (module M00878, partly present)
1. Phenylacetic acid <=> Phenylacetyl-CoA. ATP + Phenylacetic acid + CoA <=> AMP + Diphosphate + Phenylacetyl-CoA (R02539, EC 6.2.1.30). Catalysed by phenylacetate-CoA ligase: paaK (DWG14_00730).
2. Phenylacetyl-CoA <=> 2-(1,2-Epoxy-1,2-dihydrophenyl)acetyl-CoA. Phenylacetyl-CoA + Oxygen + NADPH + H+ <=> 2-(1,2-Epoxy-1,2-dihydrophenyl)acetyl-CoA + H2O + NADP+ (R09838, EC 1.14.13.149). Catalysed by ring-1,2-phenylacetyl-CoA epoxidase subunit PaaA: paaA (DWG14_00728); ring-1,2-phenylacetyl-CoA epoxidase subunit PaaB: paaB (DWG14_00727); ring-1,2-phenylacetyl-CoA epoxidase subunit PaaC: paaC (DWG14_00726); ring-1,2-phenylacetyl-CoA epoxidase subunit PaaD: paaD (DWG14_00725); ring-1,2-phenylacetyl-CoA epoxidase subunit PaaE: paaE (DWG14_00724).
3. 2-(1,2-Epoxy-1,2-dihydrophenyl)acetyl-CoA <=> 2-Oxepin-2(3H)-ylideneacetyl-CoA (R09837, EC 5.3.3.18). Catalysed by 2-(1,2-epoxy-1,2-dihydrophenyl)acetyl-CoA isomerase: fcbB1 (DWG14_00438), paaG_1 (DWG14_03008), paaG_2 (DWG14_04769).
4. 2-Oxepin-2(3H)-ylideneacetyl-CoA <=> 3-Oxo-5,6-dehydrosuberyl-CoA semialdehyde. Reaction R09836. No gene is listed for this step.
5. 3-Oxo-5,6-dehydrosuberyl-CoA semialdehyde <=> 3-Oxo-5,6-dehydrosuberyl-CoA. Reaction R09820. No gene is listed for this step.
6. 3-Oxo-5,6-dehydrosuberyl-CoA <=> 5-Carboxy-2-pentenoyl-CoA. 3-Oxo-5,6-dehydrosuberyl-CoA + CoA <=> 5-Carboxy-2-pentenoyl-CoA + Acetyl-CoA (R09839, EC 2.3.1.223). Catalysed by 2-(1,2-epoxy-1,2-dihydrophenyl)acetyl-CoA isomerase: fcbB1, paaG_1, paaG_2.
7. 5-Carboxy-2-pentenoyl-CoA <=> (3S)-3-Hydroxyadipyl-CoA. 5-Carboxy-2-pentenoyl-CoA + H2O <=> (3S)-3-Hydroxyadipyl-CoA (R06942, EC 4.2.1.17). Catalysed by enoyl-CoA hydratase: echA8_1; 3-hydroxyacyl-CoA dehydrogenase / enoyl-CoA hydratase / 3-hydroxybutyryl-CoA epimerase: fadJ_1.
8. (3S)-3-Hydroxyadipyl-CoA <=> 3-Oxoadipyl-CoA. (3S)-3-Hydroxyadipyl-CoA + NAD+ <=> 3-Oxoadipyl-CoA + NADH + H+ (R06941, EC 1.1.1.157, 1.1.1.35). Catalysed by 3-hydroxybutyryl-CoA dehydrogenase: fadB2_1 (DWG14_00471), fadB2_2 (DWG14_00536), hbd_1 (DWG14_01736), hbd_2 (DWG14_02761), paaH (DWG14_04206), fadB2_3 (DWG14_06890); 3-hydroxyacyl-CoA dehydrogenase / enoyl-CoA hydratase / 3-hydroxybutyryl-CoA epimerase: fadJ_1.
9. 3-Oxoadipyl-CoA <=> Succinyl-CoA. Succinyl-CoA + Acetyl-CoA <=> CoA + 3-Oxoadipyl-CoA (R00829, EC 2.3.1.16). Catalysed by acetyl-CoA acyltransferase: fadA5_1, fadA5_2, paaJ_2, fadA_2.

## F420 biosynthesis, archaea (module M00378, partly present)
1. 5-Amino-6-(1-D-ribitylamino)uracil <=> 5-Amino-5-(4-hydroxybenzyl)-6-(D-ribitylimino)-5,6-dihydrouracil. 5-Amino-6-(1-D-ribitylamino)uracil + L-Tyrosine + S-Adenosyl-L-methionine <=> 5-Amino-5-(4-hydroxybenzyl)-6-(D-ribitylimino)-5,6-dihydrouracil + Iminoglycine + L-Methionine + 5'-Deoxyadenosine (R12161, EC 2.5.1.147). Catalysed by FO synthase: fbiC (DWG14_04813).
2. 5-Amino-5-(4-hydroxybenzyl)-6-(D-ribitylimino)-5,6-dihydrouracil <=> 7,8-Didemethyl-8-hydroxy-5-deazariboflavin. 5-Amino-5-(4-hydroxybenzyl)-6-(D-ribitylimino)-5,6-dihydrouracil + S-Adenosyl-L-methionine <=> 7,8-Didemethyl-8-hydroxy-5-deazariboflavin + Ammonia + L-Methionine + 5'-Deoxyadenosine (R12162, EC 4.3.1.32). Catalysed by FO synthase: fbiC.
3. New starting compound: (2S)-2-Phospholactate <=> (2S)-Lactyl-2-diphospho-5'-guanosine. (2S)-2-Phospholactate + GTP <=> (2S)-Lactyl-2-diphospho-5'-guanosine + Diphosphate (R09397, EC 2.7.7.68). Catalysed by 2-phospho-L-lactate/phosphoenolpyruvate guanylyltransferase: cofC_2 (DWG14_02500).
4. (2S)-Lactyl-2-diphospho-5'-guanosine + 7,8-Didemethyl-8-hydroxy-5-deazariboflavin <=> Coenzyme F420-0. 7,8-Didemethyl-8-hydroxy-5-deazariboflavin + (2S)-Lactyl-2-diphospho-5'-guanosine <=> Coenzyme F420-0 + GMP (R09398, EC 2.7.8.28). Catalysed by LPPG:FO 2-phospho-L-lactate transferase: cofD (DWG14_05054).
5. Coenzyme F420-0 <=> Coenzyme F420-1. Coenzyme F420-0 + GTP + L-Glutamate <=> Coenzyme F420-1 + GDP + Orthophosphate (R09399, EC 6.3.2.31). Catalysed by dehydro coenzyme F420 reductase / coenzyme F420-0:L-glutamate ligase / coenzyme F420-1:gamma-L-glutamate ligase: fbiB (DWG14_05053).
6. Coenzyme F420-1 <=> Coenzyme F420. Coenzyme F420-1 + GTP + L-Glutamate <=> Coenzyme F420 + GDP + Orthophosphate (R09400, EC 6.3.2.34). Catalysed by dehydro coenzyme F420 reductase / coenzyme F420-0:L-glutamate ligase / coenzyme F420-1:gamma-L-glutamate ligase: fbiB.

## Xylene degradation, xylene => methylbenzoate (module M00537, partly present)
1. p-Xylene <=> 4-Methylbenzyl alcohol. Reaction R05288. No gene is listed for this step.
2. 4-Methylbenzyl alcohol <=> p-Tolualdehyde. 4-Methylbenzyl alcohol + NAD+ <=> p-Tolualdehyde + NADH + H+ (R05282, EC 1.1.1.90). Catalysed by aryl-alcohol dehydrogenase: xylB_1 (DWG14_00968).
3. p-Tolualdehyde <=> Toluate. p-Tolualdehyde + NADP+ + H2O <=> Toluate + NADPH + H+ (R05289, EC 1.2.1.28). Catalysed by benzaldehyde dehydrogenase (NAD): xylC_1 (DWG14_00201), xylC_2 (DWG14_00215), xylC_3 (DWG14_00229), xylC_4 (DWG14_00483), xylC_5 (DWG14_01079).
4. New starting compound: o-Xylene <=> 2-Methylbenzyl alcohol. Reaction R05442. No gene is listed for this step.
5. 2-Methylbenzyl alcohol <=> 2-Methylbenzaldehyde. 2-Methylbenzyl alcohol + NAD+ <=> 2-Methylbenzaldehyde + NADH + H+ (R05348, EC 1.1.1.90). Catalysed by aryl-alcohol dehydrogenase: xylB_1.
6. 2-Methylbenzaldehyde <=> o-Toluate. 2-Methylbenzaldehyde + NADP+ + H2O <=> o-Toluate + NADPH + H+ (R05663, EC 1.2.1.28). Catalysed by benzaldehyde dehydrogenase (NAD): xylC_1, xylC_2, xylC_3, xylC_4, xylC_5.
7. New starting compound: m-Xylene <=> 3-Methylbenzyl alcohol. Reaction R05443. No gene is listed for this step.
8. 3-Methylbenzyl alcohol <=> 3-Methylbenzaldehyde. 3-Methylbenzyl alcohol + NAD+ <=> 3-Methylbenzaldehyde + NADH + H+ (R05347, EC 1.1.1.90). Catalysed by aryl-alcohol dehydrogenase: xylB_1.
9. 3-Methylbenzaldehyde <=> m-Methylbenzoate. 3-Methylbenzaldehyde + NADP+ + H2O <=> m-Methylbenzoate + NADPH + H+ (R05664, EC 1.2.1.28). Catalysed by benzaldehyde dehydrogenase (NAD): xylC_1, xylC_2, xylC_3, xylC_4, xylC_5.

## Trans-cinnamate degradation, trans-cinnamate => acetyl-CoA (module M00545, partly present)
1. trans-Cinnamate <=> cis-3-(3-Carboxyethenyl)-3,5-cyclohexadiene-1,2-diol. trans-Cinnamate + Oxygen + NADH + H+ <=> cis-3-(3-Carboxyethenyl)-3,5-cyclohexadiene-1,2-diol + NAD+ (R06783, EC 1.14.12.19). Catalysed by 3-phenylpropionate/trans-cinnamate dioxygenase ferredoxin reductase component: thcD_1 (DWG14_00347), thcD_2 (DWG14_00652), bedA_1 (DWG14_00852), camA (DWG14_05723), thcD_3 (DWG14_06224); 3-phenylpropionate/trans-cinnamate dioxygenase ferredoxin component: hcaC_1 (DWG14_06459), hcaC_2 (DWG14_07313).
2. cis-3-(3-Carboxyethenyl)-3,5-cyclohexadiene-1,2-diol <=> trans-2,3-Dihydroxycinnamate. Reaction R06785. No gene is listed for this step.
3. From the substrate of step 1: trans-Cinnamate => trans-3-Hydroxycinnamate. Reaction R06781. No gene is listed for this step.
4. trans-3-Hydroxycinnamate <=> trans-2,3-Dihydroxycinnamate. trans-3-Hydroxycinnamate + Oxygen + NADH + H+ <=> trans-2,3-Dihydroxycinnamate + H2O + NAD+ (R06787, EC 1.14.13.127). Catalysed by 3-(3-hydroxy-phenyl)propionate hydroxylase: mhpA_1 (DWG14_00218), mhpA_2 (DWG14_00480).
5. trans-2,3-Dihydroxycinnamate <=> 2-Hydroxy-6-ketononatrienedioate. Reaction R06788. No gene is listed for this step.
6. 2-Hydroxy-6-ketononatrienedioate <=> 2-Hydroxy-2,4-pentadienoate. Reaction R06789. No gene is listed for this step.
7. 2-Hydroxy-2,4-pentadienoate <=> 4-Hydroxy-2-oxopentanoate. Reaction R02601 (mhpD), as in step 5 of module M00569.
8. 4-Hydroxy-2-oxopentanoate <=> Acetaldehyde. Reaction R00750 (mhpE), as in step 6 of module M00569.
9. Acetaldehyde <=> Acetyl-CoA. Reaction R00228 (dmpF), as in step 7 of module M00569.

## Semi-phosphorylative Entner-Doudoroff pathway, gluconate => glycerate-3P (module M00308, partly present)
1. D-Gluconic acid <=> 2-Dehydro-3-deoxy-D-gluconate. Reaction R01538. No gene is listed for this step.
2. 2-Dehydro-3-deoxy-D-gluconate <=> 2-Dehydro-3-deoxy-6-phospho-D-gluconate. ATP + 2-Dehydro-3-deoxy-D-gluconate <=> ADP + 2-Dehydro-3-deoxy-6-phospho-D-gluconate (R01541, EC 2.7.1.45). Catalysed by 2-dehydro-3-deoxygluconokinase: kdgK_1 (DWG14_03117), kdgK_2 (DWG14_07241), kdgK_3 (DWG14_08165).
3. 2-Dehydro-3-deoxy-6-phospho-D-gluconate <=> D-Glyceraldehyde 3-phosphate + Pyruvate (R05605, EC 4.1.2.14). Catalysed by 2-dehydro-3-deoxyphosphogluconate aldolase / (4S)-4-hydroxy-2-oxoglutarate aldolase: eda_1 (DWG14_06000), eda_2 (DWG14_07242), eda_3 (DWG14_08166).
4. D-Glyceraldehyde 3-phosphate <=> 3-Phospho-D-glyceroyl phosphate. Reaction R01061 (gap2_1, gap2_2, gap2_3, gap2_4), as in step 3 of module M00165.
5. 3-Phospho-D-glyceroyl phosphate <=> 3-Phospho-D-glycerate. Reaction R01512 (pgk), as in step 2 of module M00165.

## Assimilatory nitrate reduction, nitrate => ammonia (module M00531, partly present)
1. Nitrate <=> Nitrite. Nitrite + Acceptor + H2O <=> Nitrate + Reduced acceptor (R00798, EC 1.7.99.-). Catalysed by assimilatory nitrate reductase electron transfer subunit: nasB (DWG14_05706); assimilatory nitrate reductase catalytic subunit: nasC (DWG14_05716).
2. Nitrite <=> Ammonia. Ammonia + 3 NAD+ + 2 H2O <=> Nitrite + 3 NADH + 3 H+ (R00787, EC 1.7.1.15). Catalysed by nitrite reductase (NADH) large subunit: nasD (DWG14_05705); nitrite reductase (NADH) small subunit: nirD (DWG14_05704).

## Toluene degradation, toluene => benzoate (module M00538, partly present)
1. Toluene <=> Benzyl alcohol. Reaction R02550. No gene is listed for this step.
2. Benzyl alcohol <=> Benzaldehyde. Benzyl alcohol + NAD+ <=> Benzaldehyde + NADH + H+ (R01763, EC 1.1.1.90). Catalysed by aryl-alcohol dehydrogenase: xylB_1.
3. Benzaldehyde <=> Benzoate. Benzaldehyde + NAD+ + H2O <=> Benzoate + NADH + H+ (R01419, EC 1.2.1.28). Catalysed by benzaldehyde dehydrogenase (NAD): xylC_1, xylC_2, xylC_3, xylC_4, xylC_5.

## Catechol ortho-cleavage, catechol => 3-oxoadipate (module M00568, partly present)
1. Catechol <=> cis,cis-Muconate. Catechol + Oxygen <=> cis,cis-Muconate (R00817, EC 1.13.11.1). Catalysed by catechol 1,2-dioxygenase: chqB_2 (DWG14_00060).
2. cis,cis-Muconate <=> (S)-5-Oxo-2,5-dihydrofuran-2-acetate. Reaction R06989. No gene is listed for this step.
3. (S)-5-Oxo-2,5-dihydrofuran-2-acetate <=> 2-Oxo-2,3-dihydrofuran-5-acetate. Reaction R06990. No gene is listed for this step.
4. 2-Oxo-2,3-dihydrofuran-5-acetate <=> 3-Oxoadipate. 2-Oxo-2,3-dihydrofuran-5-acetate + H2O <=> 3-Oxoadipate (R02991, EC 3.1.1.24). Catalysed by 3-oxoadipate enol-lactonase / 4-carboxymuconolactone decarboxylase: catD_1 (DWG14_01475), catD_2 (DWG14_01790).

## Further reactions
Acetyl-CoA <=> Malonyl-CoA. ATP + Acetyl-CoA + HCO3- <=> ADP + Orthophosphate + Malonyl-CoA (R00742, EC 6.4.1.2). Catalysed by acetyl-CoA/propionyl-CoA/long-chain acyl-CoA carboxylase, biotin carboxylase, biotin carboxyl carrier protein: accC (DWG14_03180).
3-Hydroxypropionyl-CoA <=> Propenoyl-CoA. 3-Hydroxypropionyl-CoA <=> Propenoyl-CoA + H2O (R03045, EC 4.2.1.17). Catalysed by enoyl-CoA hydratase: echA8_1; 3-hydroxyacyl-CoA dehydrogenase / enoyl-CoA hydratase / 3-hydroxybutyryl-CoA epimerase: fadJ_1.
Propanoyl-CoA <=> (S)-Methylmalonyl-CoA. ATP + Propanoyl-CoA + HCO3- <=> ADP + Orthophosphate + (S)-Methylmalonyl-CoA (R01859, EC 6.4.1.3). Catalysed by propionyl-CoA carboxylase beta subunit: accD5_2 (DWG14_08027); acetyl-CoA/propionyl-CoA/long-chain acyl-CoA carboxylase, biotin carboxylase, biotin carboxyl carrier protein: accC; propionyl-CoA/long-chain acyl-CoA carboxylase carboxyl transferase subunit: accD5_1 (DWG14_03175); acyl-CoA carboxylase epsilon subunit: DWG14_03176.
(S)-Methylmalonyl-CoA <=> (R)-Methylmalonyl-CoA. (R)-Methylmalonyl-CoA <=> (S)-Methylmalonyl-CoA (R02765, EC 5.1.99.1). Catalysed by methylmalonyl-CoA/ethylmalonyl-CoA epimerase: cetB (DWG14_02748).
(R)-Methylmalonyl-CoA <=> Succinyl-CoA (R00833, EC 5.4.99.2). Catalysed by methylmalonyl-CoA mutase: mutA (DWG14_01868), mutB_1 (DWG14_01869); methylmalonyl-CoA mutase, N-terminal domain: scpA_2 (DWG14_03235).
(2S)-Ethylmalonyl-CoA <=> (2R)-Ethylmalonyl-CoA (R09979, EC 5.1.99.1). Catalysed by methylmalonyl-CoA/ethylmalonyl-CoA epimerase: cetB.
(2R)-Ethylmalonyl-CoA <=> (2S)-Methylsuccinyl-CoA (R09292, EC 5.4.99.63). Catalysed by ethylmalonyl-CoA mutase: scpA_1 (DWG14_01739).
Oxaloacetate + Acetyl-CoA <=> Citrate. Citrate + CoA <=> Acetyl-CoA + H2O + Oxaloacetate (R00351, EC 2.3.3.1). Catalysed by citrate synthase: citA_1 (DWG14_02203), citA_2 (DWG14_02204), citA_3 (DWG14_04737), gltA2 (DWG14_05384).
